One subsystem of AGORA2 Klebsiella oxytoca 10 5243, a genome-scale metabolic model of Klebsiella oxytoca 10 5243, version 2.01: 4 reactions and 4 genes.
Reactions are grouped by the subsystem they have in other AGORA2 strains.

reaction | equation | compartment | EC | gene rule | PMID
Adenine Phosphoribosyltransferase | Adenine + 5-Phospho-alpha-D-ribose 1-diphosphate => AMP + Diphosphate | cytoplasm | 2.4.2.7, 2.4.2.8 | HMPREF9687_RS25595 | -
Guanine Phosphoribosyltransferase | Guanine + 5-Phospho-alpha-D-ribose 1-diphosphate => GMP + Diphosphate | cytoplasm | 2.4.2.22, 2.4.2.7, 2.4.2.8 | HMPREF9687_RS04025 or HMPREF9687_RS26845 | -
Hypoxanthine Phosphoribosyltransferase (Hypoxanthine) | Hypoxanthine + 5-Phospho-alpha-D-ribose 1-diphosphate => IMP + Diphosphate | cytoplasm | 2.4.2.8 | HMPREF9687_RS04025 | -
uracil phosphoribosyltransferase | 5-Phospho-alpha-D-ribose 1-diphosphate + uracil => Diphosphate + UMP | cytoplasm | 2.4.2.9 | unknown gene and HMPREF9687_RS12875 | -

Genes: HMPREF9687_RS25595, HMPREF9687_RS04025, HMPREF9687_RS26845, HMPREF9687_RS12875

Subsystem: Nucleotide salvage pathway